BIGb0393 (Mvgnu/glyclact), a genome-scale metabolic model of an organism or community that the file does not name: subsystems with one or two reactions
The model file names no subsystems; reactions are grouped by the subsystem or pathway that their identifiers have in BiGG, VMH, KEGG or MetaCyc, so a group may be only a fragment of its pathway.

Alternate Carbon and Nitrogen source, D Amino acids Metabolism
- 1-Pyrroline-2-carboxylate + 2 H+ + NADPH -> NADP+ + L-Proline in the cytosol. Delta1 piperideine 2 carboxylate reductase, encoded by MLEJPJDI_03115.
- FAD + H2O + D-Ornithine -> 5-Amino-2-oxopentanoate + FADH2 + Ammonium in the cytosol. D Amino acid dehydrogenase  orn D, no gene assigned.

Benzoate degradation
- CoA + 3-Oxoadipyl-CoA -> Acetyl-CoA + Succinyl-CoA in the cytosol. 3-oxoadipyl-CoA thiolase (EC 2.3.1.16, 2.3.1.174), no gene assigned.
- 4-Carboxymuconolactone + H+ -> 5-Oxo-4,5-dihydrofuran-2-acetate + CO2 in the cytosol. 4 carboxymuconolactone decarboxylase (EC 4.1.1.44), no gene assigned.

Urea cycle and metabolism of amino groups
- 4-Aminobutanal + H2O + NADP+ <-> 4-Aminobutanoate + 2 H+ + NADPH in the cytosol. 4-Aminobutyraldehyde:NAD+ oxidoreductase (EC 1.2.1.3), encoded by MLEJPJDI_00424.

Carbohydrate Metabolism
- Arbutin 6-phosphate + H2O -> Beta D glucose 6 phosphate + Hydroquinone in the cytosol. Arbutin 6-phosphate glucohydrolase, encoded by MLEJPJDI_04786.
- (S)-2-Acetolactate + H+ -> R Acetoin + CO2 in the cytosol. Acetolactate decarboxylase (EC 4.1.1.5), encoded by MLEJPJDI_04555.

Riboflavin metabolism
- FMN C17H19N4O9P + H2O -> Phosphate + Riboflavin C17H20N4O6 in the cytosol. Acid phosphatase (FMN) (EC 3.1.3.102, 3.1.3.2), encoded by MLEJPJDI_00522 or MLEJPJDI_02156 or MLEJPJDI_03003 or MLEJPJDI_04603.

Selenoamino acid metabolism
- ATP + H+ + Selenate -> Adenylylselenate + Diphosphate in the cytosol. Selenate adenylyltransferase (EC 2.7.7.4), no gene assigned.
- Adenylylselenate + ATP -> 3'-Phosphoadenylylselenate + ADP + H+ in the cytosol. Adenylyl-selenate kinase (EC 2.7.1.25), no gene assigned.

Coenzymes and prosthetic groups
- 5-amino-1-(5-phospho-D-ribosyl)imidazole + H2O -> 4-Amino-5-hydroxymethyl-2-methylpyrimidine + Glycolaldehyde + 0.5 O2 + Phosphate in the cytosol. 4 amino 5 hydroxymethyl 2 methylpyrimidine synthetase, encoded by MLEJPJDI_00616 or MLEJPJDI_03644.

IMP Biosynthesis
- 5-amino-1-(5-phospho-D-ribosyl)imidazole + CO2 <-> 5-amino-1-(5-phospho-D-ribosyl)imidazole-4-carboxylate + H+ in the cytosol. Phosphoribosylaminoimidazole carboxylase (EC 4.1.1.21), encoded by MLEJPJDI_04243.

Stickland Reaction
- 2-Oxoglutarate + D-Alanine <-> D-Glutamate + Pyruvate in the cytosol. D-alanine transaminase (EC 2.6.1.21), encoded by MLEJPJDI_00388.
- (S)-3-Methyl-2-oxopentanoate + CoA + 4 H+ + NAD+ -> CO2 + 2-methylbutanoyl-CoA + NADH in the cytosol. OIVD2E, no gene assigned.

Urea cycle/amino group metabolism
- L-Arginine + H2O -> Ornithine + Urea in the cytosol. Arginase (EC 3.5.3.1), encoded by MLEJPJDI_04547.

Pyrimidine metabolism
- N-Carbamoyl-beta-alanine + H2O + 2 H+ -> Beta-Alanine + CO2 + Ammonium in the cytosol. Beta-ureidopropionase (EC 3.5.1.6), encoded by MLEJPJDI_03124.
- H2O + UTP -> H+ + Phosphate + UDP in the cytosol. Nucleoside-triphosphatase (UTP) (EC 3.1.3.2, 3.6.1.15, 3.6.1.39, 3.6.1.5), encoded by MLEJPJDI_00920.

ROS Detoxification
- 2 Hydrogen peroxide -> 2 H2O + O2 in the cytosol. Catalase (EC 1.11.1.21, 1.11.1.6), encoded by MLEJPJDI_02315 or MLEJPJDI_02856 or MLEJPJDI_03684 or MLEJPJDI_04181.
- 2 H+ + 2 Superoxide anion -> Hydrogen peroxide + O2 in the cytosol. Superoxide dismutase (EC 1.15.1.1), encoded by MLEJPJDI_02083.

Cell Envelope Biosynthesis, Cellulose Metabolism
- H2O [cytosol] + 4 UDPglucose [cytosol] -> Cellulose (n=4 repeating units) [periplasm] + 4 H+ [cytosol] + 4 UDP [cytosol]. Cellulose synthase  UDP forming, encoded by MLEJPJDI_02109 and MLEJPJDI_02110 and MLEJPJDI_02111.
- Cellulose (n=4 repeating units) + H2O -> 2 Cellobiose in the periplasm. Endo 1 4 D glucanase cellolose, encoded by MLEJPJDI_02108.

Cellulose Metabolism
- Cellobiose + Phosphate <-> D-Glucose 1-phosphate + D-Glucose in the cytosol. Cellobiose phosphorylase (EC 2.4.1.20), encoded by MLEJPJDI_04154.

Other function
- Choline + FAD -> Betaine aldehyde + FADH2 in the cytosol. Choline dehydrogenase  FAD dependent (EC 1.1.99.1), encoded by MLEJPJDI_02751.

Galactose metabolism
- CTP + D-Tagatose 6-phosphate -> CDP + H+ + D-Tagatose 1,6-biphosphate in the cytosol. CT6PT, encoded by MLEJPJDI_03854.
- D-Tagatose 6-phosphate + UTP -> H+ + D-Tagatose 1,6-biphosphate + UDP in the cytosol. UT6PT, encoded by MLEJPJDI_03854.

Sulfite metabolism
- Hydrogen cyanide + Thiosulfate -> H+ + Sulfite + Thiocyanate in the cytosol. Cyanide sulfurtransferase (EC 2.8.1.1), encoded by MLEJPJDI_00857 or MLEJPJDI_01685 or MLEJPJDI_01879 or MLEJPJDI_03921.

Energy Metabolism
- Ferricytochrome c + Ferrocytochrome c C42H53FeN8O6S2 <-> Ferricytochrome b + Ferrocytochrome C in the cytosol. Cytochrome b Cytochrome c electron transfer, no gene assigned.
- 2 Ferricytochrome b [cytosol] + Menaquinol 8 [cytosol] -> 2 Ferrocytochrome c C42H53FeN8O6S2 [cytosol] + 2 H+ [periplasm] + Menaquinone 8 [cytosol]. Cytochrome b Menaquinone oxidoreductase, encoded by MLEJPJDI_02004.

Membrane bioenergetics
- 2 H+ [cytosol] + Menaquinol 7 [cytosol] + 0.5 O2 [cytosol] -> H2O [cytosol] + 2 H+ [extracellular space] + Menaquinone 7 [cytosol]. Menaquinol oxidase  71 protons, no gene assigned.
- FMN C17H19N4O9P + H+ + NADPH -> Flavin mononucleotide reduced C17H21N4O9P + NADP+ in the cytosol. FMN reductase  NADPH dependent, encoded by MLEJPJDI_03363.

Alternate Carbon and Nitrogen source, Ectoine Metabolism
- L-2,4-Diaminobutanoate + 2-Oxoglutarate + H+ <-> L-Aspartate 4-semialdehyde + L-Glutamate in the cytosol. DABA aminotransferase, no gene assigned.

Folate biosynthesis
- 4-aminobenzoate-glutamate + H2O + H+ <-> 4-Aminobenzoate + D-Glutamate in the cytosol. DACL, no gene assigned.

One carbon pool by folate
- 7,8-Dihydrofolate + H+ + NADH -> NAD+ + 5,6,7,8-Tetrahydrofolate in the cytosol. Dihydrofolate reductase (NAD+) (EC 1.5.1.3), no gene assigned.

Inositol Metabolism
- D-2,3-Diketo 4-deoxy-epi-inositol + H2O -> 2-Deoxy-5-keto-D-gluconic acid + H+ in the cytosol. D-2,3-Diketo 4-deoxy-epi-inositol dehydratase (EC 3.7.1), encoded by MLEJPJDI_01689 and MLEJPJDI_01692.
- CoA + Malonate semialdehyde + NAD+ -> Acetyl-CoA + CO2 + NADH in the cytosol. Methylmalonate-semialdehyde dehydrogenase (malonic semialdehyde) (EC 1.2.1.18, 1.2.1.27), encoded by MLEJPJDI_01693.

Methionine Salvage
- 2,3-diketo-5-methylthio-1-phosphopentane + H2O -> 1,2-Dihydroxy-5-(methylthio)pent-1-en-3-one + Phosphate in the cytosol. Enolase-phosphatase E1 (EC 3.1.3.77), encoded by MLEJPJDI_02862.

Methane metabolism
- Formate + NAD+ -> CO2 + NADH in the cytosol. Formate dehydrogenase (EC 1.2.1.2), encoded by MLEJPJDI_00015 or MLEJPJDI_02069 or MLEJPJDI_02075.

Cholesterol metabolism
- Farnesyl diphosphate + Isopentenyl diphosphate -> Geranylgeranyl diphosphate + Diphosphate in the cytosol. Farnesyltranstransferase (EC 2.5.1.29), encoded by MLEJPJDI_04705.

PEP-dependent transporter
- L-fuculose [extracellular space] + Phosphoenolpyruvate [cytosol] -> L-Fuculose 1-phosphate [cytosol] + Pyruvate [cytosol]. FUCpts, no gene assigned.
- H2O [cytosol] + Phosphoenolpyruvate [cytosol] + UDP-N-acetyl-3-O-(1-carboxyvinyl)-D-glucosamine [extracellular space] -> 3 H+ [cytosol] + Phosphate [cytosol] + Pyruvate [cytosol] + UDP-N-acetyl-3-O-(1-carboxyvinyl)-D-glucosamine [cytosol]. UACCpts, no gene assigned.

Vitamin B12 and protoheme metabolism
- Adenosyl cobinamide + GTP <-> Adenosyl cobinamide phosphate + GDP + H+ in the cytosol. GDOCBIK, no gene assigned.

Purine metabolism
- ATP + GTP + 6 H+ -> AMP + PppGpp in the cytosol. GDPDPKE, encoded by MLEJPJDI_02092.
- H2O + PppGpp -> GTP + 7 H+ + Diphosphate in the cytosol. PPGPPDPE, encoded by MLEJPJDI_02092.

Membrane Metabolism
- 5 L Glutamyl L alanine -> 5-Oxoproline + L-Alanine in the cytosol. GGLUCT2, no gene assigned.

Putative Transporters
- D-Glucarate [extracellular space] + H+ [extracellular space] -> D-Glucarate [cytosol] + H+ [cytosol]. D-glucarate transport via proton symport, reversible, encoded by MLEJPJDI_02448.

Calvin cycle/Pentose phosphate pathway
- (R)-S-Lactoylglutathione <-> Reduced glutathione + Methylglyoxal in the cytosol. Glyoxalase I; Ni-dependent (EC 4.4.1.5), encoded by MLEJPJDI_03776.

Glutathione metabolism
- 2 Reduced glutathione + Hydrogen peroxide -> Oxidized glutathione + 2 H2O in the cytosol. Glutathione peridoxase (EC 1.11.1.9), encoded by MLEJPJDI_03742 or MLEJPJDI_04505.
- 5-Oxoproline + ATP + 2 H2O -> ADP + L-Glutamate + H+ + Phosphate in the cytosol. 5-Oxoproline amidohydrolase (ATP-hydrolysing) (ir) (EC 3.5.2.9), encoded by MLEJPJDI_04455 or MLEJPJDI_04792 or (MLEJPJDI_00411 and MLEJPJDI_04456).

Citrate cycle (TCA cycle)
- Isocitrate + NAD+ <-> 2-Oxoglutarate + CO2 + NADH in the cytosol. Isocitrate dehydrogenase (NAD) (EC 1.1.1.286, 1.1.1.41), encoded by MLEJPJDI_02445.

Polyprenyl Metabolism
- Geranylgeranyl diphosphate + 7 Isopentenyl diphosphate + H+ -> 7 Diphosphate + Undecaprenyl diphosphate in the cytosol. IPDPUDCT, no gene assigned.

Amino acid metabolism: Valine, Leucine and Isoleucine biosynthesis
- (S)-2-Aceto-2-hydroxybutanoate -> (R)-3-Hydroxy-3-methyl-2-oxopentanoate in the cytosol. Ketol-acid reductoisomerase, no gene assigned.
- (R)-3-Hydroxy-3-methyl-2-oxopentanoate + H+ + NADPH -> (R)-2,3-Dihydroxy-3-methylpentanoate + NADP+ in the cytosol. Ketol-acid reductoisomerase, (R)-2,3-Dihydroxy-3-methylpentanoate forming, no gene assigned.

Fatty acid elongation
- Acetyl-CoA + 20 H+ + 7 Malonyl CoA + 14 NADPH -> 7 CO2 + 8 CoA + 6 H2O + Hexadecanoate (n-C16:0) + 14 NADP+ in the cytosol. B-ketoacyl synthetase (palmitate, n-C16:0) (EC 2.3.1.41, 2.3.1.85), encoded by MLEJPJDI_03513.

L-alpha-aminoadipic acid (L-AAA) biosynthesis
- 2-Oxoglutarate + L-Lysine <-> L 2 Aminoadipate 6 semialdehyde + L-Glutamate in the cytosol. R00457, no gene assigned.

Alternate Carbon
- D-Mannose <-> D-Glucose in the cytosol. Manose epimerase, no gene assigned.

Cysteine and methionine metabolism
- L-Methionine <-> D-Methionine in the cytosol. METRR, encoded by MLEJPJDI_01910.

Propanoate metabolism
- CoA + (S)-Methylmalonate semialdehyde + NAD+ -> CO2 + NADH + Propanoyl-CoA in the cytosol. (S)-Methylmalonate semialdehyde:NAD+ oxidoreductase (CoA-propanoylating) (EC 1.2.1.27), no gene assigned.
- FAD + Propanoyl-CoA <-> FADH2 + Propenoyl-CoA in the cytosol. PPNDH2, no gene assigned.

Lipid Metabolism
- H2O + NAD+ <-> AMP + NMN + 2 H+ in the cytosol. NAD diphosphatase, peroxisomal, encoded by MLEJPJDI_01915.

Nicotinate and nicotinamide metabolism
- H+ + Nicotinate + 5-Phospho-alpha-D-ribose 1-diphosphate <-> Nicotinate D-ribonucleotide + Diphosphate in the cytosol. NAPRTase (rev) (EC 2.4.2.11), no gene assigned.

Channel-type facilitator
- Nitrite [cytosol] <-> Nitrite [extracellular space]. Nitrite transport, extracellular, encoded by MLEJPJDI_00576 or MLEJPJDI_01245 or MLEJPJDI_03914.
- Zinc [extracellular space] -> Zinc [cytosol]. Cation Diffusion Facilitator (Cdf) Tcdb:2.A.4.2.3, encoded by MLEJPJDI_03262 or MLEJPJDI_04059.

beta-Alanine metabolism
- L-Carnosine + H2O -> Beta-Alanine + L-Histidine in the cytosol. Nalpha-(beta-alanyl)-L-histidine hydrolase IR, encoded by MLEJPJDI_01778 or MLEJPJDI_04026.

Other
- H+ + Ammonia <-> Ammonium in the cytosol. Ammomnium proton dissociation, spontaneous (no gene).

NO3 transport
- Nitrate [extracellular space] <-> Nitrate [cytosol]. Nitrate transport, extracellular, encoded by MLEJPJDI_01245 or MLEJPJDI_03914.

Biomass and maintenance functions
- ATP + H2O -> ADP + H+ + Phosphate in the cytosol. Nucleoside-triphosphatase (ATP) (EC 3.6.1.15, 3.6.1.3, 3.6.1.5, 3.6.1.8, 3.6.3.1, 3.6.3.10, 3.6.3.11, 3.6.3.12, 3.6.3.14, 3.6.3.15, 3.6.3.16, 3.6.3.17, 3.6.3.18, 3.6.3.19, 3.6.3.2, 3.6.3.20, 3.6.3.21, 3.6.3.22, 3.6.3.23, 3.6.3.24, 3.6.3.25, 3.6.3.26, 3.6.3.27, 3.6.3.28, 3.6.3.29, 3.6.3.3, 3.6.3.30, 3.6.3.31, 3.6.3.32, 3.6.3.33, 3.6.3.34, 3.6.3.35, 3.6.3.36, 3.6.3.37, 3.6.3.38, 3.6.3.39, 3.6.3.4, 3.6.3.40, 3.6.3.41, 3.6.3.42, 3.6.3.43, 3.6.3.44, 3.6.3.46, 3.6.3.47, 3.6.3.48, 3.6.3.49, 3.6.3.5, 3.6.3.50, 3.6.3.51, 3.6.3.52, 3.6.3.53, 3.6.3.54, 3.6.3.6, 3.6.3.7, 3.6.3.8, 3.6.3.9, 3.6.4.1, 3.6.4.10, 3.6.4.11, 3.6.4.12, 3.6.4.13, 3.6.4.2, 3.6.4.3, 3.6.4.4, 3.6.4.5, 3.6.4.6, 3.6.4.7, 3.6.4.8, 3.6.4.9), encoded by MLEJPJDI_01523 or MLEJPJDI_02661.
- ATP + H2O -> ADP + H+ + Phosphate in the cytosol. ATP maintenance requirement (EC 3.6.1.15, 3.6.1.3, 3.6.1.5), no gene assigned.

D-Arginine and D-ornithine metabolism
- Ornithine -> D-Ornithine in the cytosol. ORNR, encoded by MLEJPJDI_01910.

ORN transport
- ATP [cytosol] + H2O [cytosol] + Ornithine [extracellular space] -> ADP [cytosol] + H+ [cytosol] + Ornithine [cytosol] + Phosphate [cytosol]. Ornithine transport via ABC system (EC 3.6.3.21), encoded by MLEJPJDI_04610.

Photorespiration/Glyoxylate Degredation
- H+ + Oxalate -> CO2 + Formate in the cytosol. Oxalate decarboxylase (EC 4.1.1.2), encoded by MLEJPJDI_04209.

Porphyrin and chlorophyll metabolism
- Dihydrosirohydrochlorin + NADP+ -> H+ + NADPH + Sirohydrochlorin in the cytosol. PC2DHG, encoded by MLEJPJDI_00210.

Phenylalanine metabolism
- H2O + O2 + Phenethylamine -> Hydrogen peroxide + Ammonium + Phenylacetaldehyde in the cytosol. Phenethylamine oxidase (EC 1.4.3.21, 1.4.3.22, 1.4.3.4, 1.4.3.6), no gene assigned.
- O2 + Phenylpyruvate -> 2-Hydroxyphenylacetate + CO2 in the cytosol. Phenylpyruvate:oxygen oxidoreductase (hydroxylating,decarboxylating) (EC 1.13.11.27), encoded by MLEJPJDI_00470.

Aromatic Compounds Degradation, Phenylacetyl CoA Catabolom
- H2O + Phenethylamine + Pyrroloquinoline-quinone -> Ammonium + Phenylacetaldehyde + Reduced pyrroloquinoline-quinone in the periplasm. Phenethylamine pqq  oxidoreductase  deaminating, no gene assigned.

Aromatic Compounds Degradation, Homogentisate pathway
- O2 + L-Phenylalanine + Tetrahydromonapterin -> Dihydromonapterin + H2O + L-Tyrosine in the cytosol. L Phenylalanine tetrahydrobiopterinoxygen oxidoreductase  Tetrahydromonapterin, no gene assigned.

Phosphonate and phosphate metabolism
- H2O + NAD+ + Phosphonate <-> 3 H+ + NADH + Phosphate in the cytosol. PHNO, no gene assigned.

Purine metabolism (De novo)
- ATP + Glycine + 5-Phospho-beta-D-ribosylamine <-> ADP + N1-(5-Phospho-D-ribosyl)glycinamide + H+ + Phosphate in the cytosol. Phosphoribosylamine---glycine ligase (EC 6.3.4.13), no gene assigned.

Translation
- Alpha-D-Ribose 5-phosphate + Uracil -> H2O + Pseudouridine 5 phosphate in the cytosol. Pseudouridylate synthase, encoded by MLEJPJDI_00966.

Vitamin B6 metabolism
- H+ + NADPH + Pyridoxal -> NADP+ + Pyridoxine in the cytosol. Pyridoxine:NADP+ 4-oxidoreductase (EC 1.1.1.65), encoded by MLEJPJDI_02743.

Phenylalanine, tyrosine and tryptophan biosynthesis
- Pyrroloquinoline-quinone + Shikimate <-> 3-Dehydroshikimate + Reduced pyrroloquinoline-quinone in the cytosol. QSDH, encoded by MLEJPJDI_00844.
- Pyrroloquinoline-quinone + Quinate <-> 3-Dehydroquinate + Reduced pyrroloquinoline-quinone in the cytosol. Quinate dehydrogenase  pyrroloquinoline quinone (EC 1.1.5.8, 1.1.99.25), encoded by MLEJPJDI_00844.

superoxide radicals degradation
- 2 H+ + 2 Superoxide anion -> Hydrogen peroxide + O2 in the periplasm. Superoxide dismutase (EC 1.15.1.1), encoded by MLEJPJDI_03781.

Oxidoreduction of electron transfer metabolites
- H+ + NADPH + Succinyl-CoA <-> CoA + NADP+ + Succinic semialdehyde in the cytosol. Succinyl-coA reductase (NADPH) (EC 1.2.1.76), encoded by MLEJPJDI_00425.

MAL transport
- L-Malate [cytosol] + Succinate [extracellular space] <-> L-Malate [extracellular space] + Succinate [cytosol]. SUCMALt, no gene assigned.

Sulfur Cysteine and methionine metabolism
- 6 Reduced ferredoxin + 8 H+ + Sulfite -> 6 Oxidized ferredoxin + 3 H2O + Hydrogen sulfide in the cytosol. Ferredoxin-sulfite reductase (EC 1.8.7.1), no gene assigned.

Thiamine metabolism
- L-Cysteine + 1-deoxy-D-xylulose + Oxidized ferredoxin + L-Tyrosine -> 4-Hydroxy-benzyl alcohol + 4-Methyl-5-(2-hydroxyethyl)-thiazole + CO2 + Reduced ferredoxin + H2O + 2 H+ + Ammonium + Pyruvate in the cytosol. Thiazole synthesis from xylulose, encoded by MLEJPJDI_04769.

Nucleotide interconversion
- DUMP + Reduced FMN + 5,10-Methylenetetrahydrofolate -> DTMP + FMN C17H19N4O9P + 5,6,7,8-Tetrahydrofolate in the cytosol. TMDSf (EC 2.1.1.45), no gene assigned.

Aminosugar metabolism
- H2O + UDP-N-acetyl-D-glucosamine <-> N-Acetyl-D-mannosamine + H+ + UDP in the cytosol. UDP-N-acetyl-D-glucosamine 2-epimerase (Hydrolysis) (EC 3.2.1.183, 5.1.3.14, 5.1.3.7), encoded by MLEJPJDI_00501 or MLEJPJDI_02036.

Nucleotides and nucleic acids
- 2 H2O + O2 + Urate -> Allantoin + CO2 + Hydrogen peroxide in the cytosol. Uricase (EC 1.7.3.3), encoded by MLEJPJDI_02840 and MLEJPJDI_02854 and MLEJPJDI_02855 and MLEJPJDI_03991.

Ubiquinone and other terpenoid-quinone biosynthesis
- 2-Oxoglutarate + H+ + Isochorismate <-> 2-Succinyl-6-hydroxy-2,4-cyclohexadiene-1-carboxylate + CO2 + Pyruvate in the cytosol. 2 succinyl 6 hydroxy 2 4 cyclohexadiene 1 carboxylate synthase (EC 2.2.1.9, 2.5.1.64, 4.1.1.71, 4.1.3.-, 4.2.99.20), no gene assigned.